Calvin-Benson cycle in Arabidopsis thaliana
Subsystem of Arnold2014_WT_Cntl_Loopless (HAHerrmann/FluxSamplingCol0Fum2), a genome-scale metabolic model of Arabidopsis thaliana. It holds 5 reactions and 19 genes.

- Dihydroxyacetone phosphate + Erythrose 4-phosphate => Sedoheptulose 1,7-bisphosphate in the chloroplast. SBP aldolase (EC 4.1.2.13), encoded by 4*(PDE345 or FBA5 or FBA8 or FBA2 or FBA4 or FBA1).
- H2O, water + Sedoheptulose 1,7-bisphosphate => Orthophosphate + Sedoheptulose 7-phosphate in the chloroplast. SBPase_h (EC 3.1.3.37), encoded by 2*(SBPASE).
- Ribulose 5-phosphate + ATP => ADP + H+, proton + Ribulose 1,5-bisphosphate in the chloroplast. Ru5P kinase (EC 2.7.1.19), encoded by 2*(PRK).
- H+, proton + 3-Phospho-D-glyceroyl phosphate + NADPH => NADP+ + Glyceraldehyde 3-phosphate + Orthophosphate in the chloroplast. GAP dehydrogenase (EC 1.2.1.13), encoded by 4*(GAPA or GAPA-2) or (2*(GAPA or GAPA-2) and 2*(GAPB)). PMID 20516587.
- H2O, water + Ribulose 1,5-bisphosphate + CO2, carbon dioxide => 2 H+, proton + 2 3-Phosphoglycerate in the chloroplast. RuBisCO (EC 4.1.1.39), encoded by 8*(rbcL) and 8*(RBCS1B or RBCS2B or RBCS1A or RBCS3B).

Genes: 8*, rbcL, RBCS1B, RBCS2B, RBCS1A, RBCS3B, 4*, GAPA, GAPA-2, 2*, GAPB, PDE345, FBA5, FBA8, FBA2, FBA4, FBA1, SBPASE, PRK